One subsystem of Male whole body metabolic reconstruction, Harvey. (Digital-Metabolic-Twin-Centre/gpuGEM), a genome-scale metabolic model of Homo sapiens: 47122 reactions and 439 genes (part 117 of 230).
The model file names no subsystems; reactions are grouped by the subsystem or pathway that their identifiers have in BiGG, VMH, KEGG or MetaCyc, so a group may be only a fragment of its pathway.

reaction | equation | compartment | EC | gene rule | PMID
Urinarybladder_NKCCt | Urinarybladder_na1 [extracellular space] + Urinarybladder_k [extracellular space] + 2 Urinarybladder_cl [extracellular space] ⇌ Urinarybladder_na1 [cytosol] + Urinarybladder_k [cytosol] + 2 Urinarybladder_cl [cytosol] | several | - | SLC12A1 or SLC12A2 | -
Urinarybladder_BETBGTtc | Urinarybladder_na1 [extracellular space] + Urinarybladder_cl [extracellular space] + Urinarybladder_glyb [extracellular space] ⇌ Urinarybladder_na1 [cytosol] + Urinarybladder_glyb [cytosol] + Urinarybladder_cl [cytosol] | several | - | SLC6A12 | -
Urinarybladder_GLYBt4_2_r | 2 Urinarybladder_na1 [extracellular space] + Urinarybladder_glyb [extracellular space] ⇌ 2 Urinarybladder_na1 [cytosol] + Urinarybladder_glyb [cytosol] | several | - | SLC6A12 | -
Urinarybladder_ASCBt4 | Urinarybladder_na1 [extracellular space] + Urinarybladder_ascb_L [extracellular space] ⇌ Urinarybladder_na1 [cytosol] + Urinarybladder_ascb_L [cytosol] | several | - | SLC23A2 or SLC23A1 or SLC23A2 or SLC23A1 | -
Urinarybladder_ASCBt | Urinarybladder_ascb_L [extracellular space] ⇌ Urinarybladder_ascb_L [cytosol] | several | - | - | -
Urinarybladder_CAt7r | 3 Urinarybladder_na1 [extracellular space] + Urinarybladder_ca2 [cytosol] ⇌ 3 Urinarybladder_na1 [cytosol] + Urinarybladder_ca2 [extracellular space] | several | - | SLC8A3 or SLC8A3 or SLC8A3 or SLC8A1 or SLC8A3 or SLC8A3 or SLC8A2 or SLC8A3 | -
Urinarybladder_NCKt | 4 Urinarybladder_na1 [cytosol] + Urinarybladder_k [extracellular space] + Urinarybladder_ca2 [extracellular space] ⇌ 4 Urinarybladder_na1 [extracellular space] + Urinarybladder_k [cytosol] + Urinarybladder_ca2 [cytosol] | several | - | SLC24A4 or SLC24A3 or SLC24A1 or SLC24A4 or SLC24A2 or SLC24A4 | -
Urinarybladder_CAATPS | Urinarybladder_h2o [cytosol] + Urinarybladder_atp [cytosol] + Urinarybladder_ca2 [cytosol] → Urinarybladder_adp [cytosol] + Urinarybladder_pi [cytosol] + Urinarybladder_h [extracellular space] + Urinarybladder_ca2 [extracellular space] | several | - | ATP2B3 or ATP2B2 or ATP2B1 or ATP2B4 | -
Urinarybladder_CA2t | Urinarybladder_ca2 [extracellular space] ⇌ Urinarybladder_ca2 [cytosol] | several | - | - | -
Urinarybladder_r2471 | Urinarybladder_h [extracellular space] + Urinarybladder_ser_L [extracellular space] → Urinarybladder_h [cytosol] + Urinarybladder_ser_L [cytosol] | several | - | SLC36A1 | -
Urinarybladder_C06314t | Urinarybladder_h [cytosol] + Urinarybladder_C06314 [cytosol] ⇌ Urinarybladder_h [extracellular space] + Urinarybladder_C06314 [extracellular space] | several | - | - | -
Urinarybladder_LEULEUPEPT1tc | Urinarybladder_h [extracellular space] + Urinarybladder_leuleu [extracellular space] → Urinarybladder_h [cytosol] + Urinarybladder_leuleu [cytosol] | several | - | SLC15A1 | -
Urinarybladder_BUTt2r | Urinarybladder_h [extracellular space] + Urinarybladder_but [extracellular space] ⇌ Urinarybladder_h [cytosol] + Urinarybladder_but [cytosol] | several | - | SLC16A1 | -
Urinarybladder_HMR_0155 | Urinarybladder_but [extracellular space] ⇌ Urinarybladder_but [cytosol] | several | - | SLC27A6 or FABP3 or SLC27A1 or CD36 or SLC27A3 or FABP2 or FABP1 or FABP7 or FABP5 or SLC27A4 or FABP6 or FABP4 or FABP12 or FABP9 | -
Urinarybladder_r2127 | Urinarybladder_but [cytosol] + Urinarybladder_lac_L [extracellular space] ⇌ Urinarybladder_lac_L [cytosol] + Urinarybladder_but [extracellular space] | several | - | SLC16A1 | -
Urinarybladder_BUTSMCT1 | Urinarybladder_na1 [extracellular space] + Urinarybladder_but [extracellular space] ⇌ Urinarybladder_na1 [cytosol] + Urinarybladder_but [cytosol] | several | - | SLC5A8 | -
Urinarybladder_CREATt4_2_r | 2 Urinarybladder_na1 [extracellular space] + Urinarybladder_creat [extracellular space] ⇌ 2 Urinarybladder_na1 [cytosol] + Urinarybladder_creat [cytosol] | several | - | SLC6A8 or SLC6A10P | -
Urinarybladder_CREATtmdiffir | Urinarybladder_creat [cytosol] → Urinarybladder_creat [mitochondrion] | several | - | - | -
Urinarybladder_FATP5t | Urinarybladder_na1 [cytosol] + Urinarybladder_arachd [cytosol] ⇌ Urinarybladder_na1 [extracellular space] + Urinarybladder_arachd [extracellular space] | several | - | SLC27A5 | -
Urinarybladder_r2313 | Urinarybladder_hco3 [cytosol] + Urinarybladder_arachd [extracellular space] + Urinarybladder_gthrd [cytosol] ⇌ Urinarybladder_hco3 [extracellular space] + Urinarybladder_arachd [cytosol] + Urinarybladder_gthrd [extracellular space] | several | - | SLCO2A1 | -
Urinarybladder_r2497 | Urinarybladder_h2o [cytosol] + Urinarybladder_atp [cytosol] + Urinarybladder_arachd [cytosol] → Urinarybladder_h [cytosol] + Urinarybladder_adp [cytosol] + Urinarybladder_pi [cytosol] + Urinarybladder_arachd [compartment x] | several | - | ABCD1 | -
Urinarybladder_GALt2_2 | 2 Urinarybladder_h [extracellular space] + Urinarybladder_gal [extracellular space] ⇌ 2 Urinarybladder_h [cytosol] + Urinarybladder_gal [cytosol] | several | - | SLC5A1 | -
Urinarybladder_L_LACt2r | Urinarybladder_h [extracellular space] + Urinarybladder_lac_L [extracellular space] ⇌ Urinarybladder_h [cytosol] + Urinarybladder_lac_L [cytosol] | several | - | SLC16A7 or SLC16A8 or SLC16A1 or SLC16A3 or BSG | -
Urinarybladder_NAt3_1 | Urinarybladder_h [extracellular space] + Urinarybladder_na1 [cytosol] ⇌ Urinarybladder_h [cytosol] + Urinarybladder_na1 [extracellular space] | several | - | SLC9A7 or SLC9A8 | -
Urinarybladder_PYRt2r | Urinarybladder_h [extracellular space] + Urinarybladder_pyr [extracellular space] ⇌ Urinarybladder_h [cytosol] + Urinarybladder_pyr [cytosol] | several | - | SLC16A3 or SLC16A7 or SLC16A1 | -
Urinarybladder_THMt3 | Urinarybladder_h [cytosol] + Urinarybladder_thm [extracellular space] ⇌ Urinarybladder_h [extracellular space] + Urinarybladder_thm [cytosol] | several | - | SLC19A3 or SLC19A2 | -
Urinarybladder_PROGLYPEPT1tc | Urinarybladder_h [extracellular space] + Urinarybladder_progly [extracellular space] → Urinarybladder_h [cytosol] + Urinarybladder_progly [cytosol] | several | - | SLC15A1 | -
Urinarybladder_2OBUTt | Urinarybladder_h [extracellular space] + Urinarybladder_2obut [extracellular space] ⇌ Urinarybladder_h [cytosol] + Urinarybladder_2obut [cytosol] | several | - | SLC16A7 | -
Urinarybladder_GLCt2_2 | 2 Urinarybladder_h [extracellular space] + Urinarybladder_glc_D [extracellular space] ⇌ 2 Urinarybladder_h [cytosol] + Urinarybladder_glc_D [cytosol] | several | - | SLC5A1 | -
Urinarybladder_GLCt1r | Urinarybladder_glc_D [extracellular space] ⇌ Urinarybladder_glc_D [cytosol] | several | - | SLC2A11 or SLC2A4 or SLC2A9 or SLC2A12 or SLC2A1 or SLC2A6 or SLC2A8 or SLC2A2 or SLC2A7 or SLC2A9 or SLC2A14 or SLC2A3 or SLC2A10 | -
Urinarybladder_GLCter | Urinarybladder_glc_D [cytosol] ⇌ Urinarybladder_glc_D [endoplasmic reticulum] | several | - | - | -
Urinarybladder_Htx | Urinarybladder_h [cytosol] ⇌ Urinarybladder_h [compartment x] | several | - | - | -
Urinarybladder_Kt3g | Urinarybladder_h [Golgi apparatus] + Urinarybladder_k [cytosol] ⇌ Urinarybladder_h [cytosol] + Urinarybladder_k [Golgi apparatus] | several | - | SLC9A7 or SLC9A8 | -
Urinarybladder_FOLTle | Urinarybladder_h [extracellular space] + Urinarybladder_fol [extracellular space] ⇌ Urinarybladder_h [cytosol] + Urinarybladder_fol [cytosol] | several | - | SLC46A1 | -
Urinarybladder_FOLABCCte | Urinarybladder_h2o [cytosol] + Urinarybladder_atp [cytosol] + Urinarybladder_fol [cytosol] → Urinarybladder_h [cytosol] + Urinarybladder_adp [cytosol] + Urinarybladder_pi [cytosol] + Urinarybladder_fol [extracellular space] | several | - | ABCC11 or ABCC1 or ABCC2 or ABCB4 or ABCC4 or ABCC5 or ABCG2 | -
Urinarybladder_FOLOATPtc | Urinarybladder_hco3 [cytosol] + Urinarybladder_fol [extracellular space] ⇌ Urinarybladder_hco3 [extracellular space] + Urinarybladder_fol [cytosol] | several | - | SLCO1B1 or SLCO1A2 | -
Urinarybladder_FOLOAT2tc | Urinarybladder_fol [extracellular space] + Urinarybladder_so4 [cytosol] ⇌ Urinarybladder_fol [cytosol] + Urinarybladder_so4 [extracellular space] | several | - | SLC22A7 or SLC22A8 or SLC22A11 | -
Urinarybladder_SO4OXAtex2 | Urinarybladder_oxa [cytosol] + 2 Urinarybladder_so4 [extracellular space] → Urinarybladder_oxa [extracellular space] + 2 Urinarybladder_so4 [cytosol] | several | - | SLC26A6 or SLC26A6 or SLC26A6 | -
Urinarybladder_SO4tl | Urinarybladder_so4 [compartment l] ⇌ Urinarybladder_so4 [cytosol] | several | - | - | -
Urinarybladder_SO4t4_2 | 2 Urinarybladder_na1 [extracellular space] + Urinarybladder_so4 [extracellular space] ⇌ 2 Urinarybladder_na1 [cytosol] + Urinarybladder_so4 [cytosol] | several | - | SLC13A4 | -
Urinarybladder_INSTt4 | Urinarybladder_na1 [extracellular space] + Urinarybladder_inost [extracellular space] ⇌ Urinarybladder_na1 [cytosol] + Urinarybladder_inost [cytosol] | several | - | SLC5A3 | -
Urinarybladder_NAIt | 2 Urinarybladder_na1 [extracellular space] + Urinarybladder_i [extracellular space] ⇌ 2 Urinarybladder_na1 [cytosol] + Urinarybladder_i [cytosol] | several | - | SLC5A5 | -
Urinarybladder_It | Urinarybladder_i [extracellular space] ⇌ Urinarybladder_i [cytosol] | several | - | SLC5A8 | -
Urinarybladder_NAt | Urinarybladder_na1 [extracellular space] ⇌ Urinarybladder_na1 [cytosol] | several | - | SLC5A3 or SLC5A1 or SLC5A5 | -
Urinarybladder_TAURt4_2_r | 2 Urinarybladder_na1 [extracellular space] + Urinarybladder_taur [extracellular space] ⇌ 2 Urinarybladder_na1 [cytosol] + Urinarybladder_taur [cytosol] | several | - | SLC6A6 | -
Urinarybladder_PIt8 | 1.5 Urinarybladder_na1 [extracellular space] + Urinarybladder_pi [extracellular space] ⇌ Urinarybladder_pi [cytosol] + 1.5 Urinarybladder_na1 [cytosol] | several | - | SLC20A1 or SLC20A2 | -
Urinarybladder_PIt9 | 2 Urinarybladder_na1 [extracellular space] + Urinarybladder_pi [extracellular space] ⇌ Urinarybladder_pi [cytosol] + 2 Urinarybladder_na1 [cytosol] | several | - | SLC34A3 | -
Urinarybladder_PROt4_2_r | 2 Urinarybladder_na1 [extracellular space] + Urinarybladder_pro_L [extracellular space] ⇌ 2 Urinarybladder_na1 [cytosol] + Urinarybladder_pro_L [cytosol] | several | - | SLC6A7 | -
Urinarybladder_GLYALDtr | Urinarybladder_na1 [extracellular space] + Urinarybladder_glyald [extracellular space] ⇌ Urinarybladder_na1 [cytosol] + Urinarybladder_glyald [cytosol] | several | - | - | -
Urinarybladder_NACSMCTte | Urinarybladder_na1 [extracellular space] + Urinarybladder_nac [extracellular space] ⇌ Urinarybladder_na1 [cytosol] + Urinarybladder_nac [cytosol] | several | - | SLC5A8 | -
Urinarybladder_FRUt4 | Urinarybladder_na1 [extracellular space] + Urinarybladder_fru [extracellular space] ⇌ Urinarybladder_na1 [cytosol] + Urinarybladder_fru [cytosol] | several | - | SLC5A10 or SLC5A9 | -
Urinarybladder_MANt4 | Urinarybladder_na1 [extracellular space] + Urinarybladder_man [extracellular space] ⇌ Urinarybladder_na1 [cytosol] + Urinarybladder_man [cytosol] | several | - | SLC5A10 or SLC5A9 | -
Urinarybladder_ELAIDCRNte | Urinarybladder_na1 [cytosol] + Urinarybladder_elaidcrn [cytosol] ⇌ Urinarybladder_na1 [extracellular space] + Urinarybladder_elaidcrn [extracellular space] | several | - | - | -
Urinarybladder_ARGt4 | Urinarybladder_na1 [extracellular space] + Urinarybladder_arg_L [extracellular space] → Urinarybladder_na1 [cytosol] + Urinarybladder_arg_L [cytosol] | several | - | SLC6A14 | -
Urinarybladder_ARGtD | Urinarybladder_arg_L [extracellular space] ⇌ Urinarybladder_arg_L [cytosol] | several | - | SLC7A1 or SLC7A2 or SLC7A3 | -
Urinarybladder_NACASPt | 3 Urinarybladder_na1 [cytosol] + Urinarybladder_Nacasp [cytosol] ⇌ 3 Urinarybladder_na1 [extracellular space] + Urinarybladder_Nacasp [extracellular space] | several | - | - | -
Urinarybladder_THRt4 | Urinarybladder_na1 [extracellular space] + Urinarybladder_thr_L [extracellular space] → Urinarybladder_na1 [cytosol] + Urinarybladder_thr_L [cytosol] | several | - | SLC6A14 or SLC38A1 or SLC38A2 or (SLC6A19 and CLTRN) or (SLC6A19 and ACE2) | -
Urinarybladder_THCHOLSTOICt | Urinarybladder_na1 [cytosol] + Urinarybladder_thcholstoic [cytosol] ⇌ Urinarybladder_na1 [extracellular space] + Urinarybladder_thcholstoic [extracellular space] | several | - | - | -
Urinarybladder_r0879 | Urinarybladder_na1 [extracellular space] + Urinarybladder_akg [extracellular space] → Urinarybladder_akg [cytosol] + Urinarybladder_na1 [cytosol] | several | - | SLC25A19 or SLC25A21 | -
Urinarybladder_2OXOADPTm | Urinarybladder_akg [mitochondrion] + Urinarybladder_2oxoadp [cytosol] ⇌ Urinarybladder_akg [cytosol] + Urinarybladder_2oxoadp [mitochondrion] | several | - | SLC25A21 | -
Urinarybladder_AKGMALtm | Urinarybladder_akg [mitochondrion] + Urinarybladder_mal_L [cytosol] ⇌ Urinarybladder_akg [cytosol] + Urinarybladder_mal_L [mitochondrion] | several | - | SLC25A11 or SLC25A10 | -
Urinarybladder_r1147 | Urinarybladder_akg [cytosol] + Urinarybladder_icit [mitochondrion] ⇌ Urinarybladder_akg [mitochondrion] + Urinarybladder_icit [cytosol] | several | - | SLC25A1 | -
Urinarybladder_r2373 | Urinarybladder_akg [cytosol] + Urinarybladder_cit [mitochondrion] ⇌ Urinarybladder_akg [mitochondrion] + Urinarybladder_cit [cytosol] | several | - | SLC25A1 | -
Urinarybladder_r0917 | Urinarybladder_cit [cytosol] + Urinarybladder_icit [mitochondrion] ⇌ Urinarybladder_cit [mitochondrion] + Urinarybladder_icit [cytosol] | several | - | SLC25A1 | -
Urinarybladder_r0915 | Urinarybladder_cit [cytosol] + Urinarybladder_succ [mitochondrion] ⇌ Urinarybladder_cit [mitochondrion] + Urinarybladder_succ [cytosol] | several | - | SLC25A1 | -
Urinarybladder_SUCCtp | Urinarybladder_succ [cytosol] ⇌ Urinarybladder_succ [compartment x] | several | - | - | -
Urinarybladder_r2104 | Urinarybladder_acac [cytosol] + Urinarybladder_akg [extracellular space] ⇌ Urinarybladder_akg [cytosol] + Urinarybladder_acac [extracellular space] | several | - | SLC16A1 | -
Urinarybladder_r2080 | Urinarybladder_acac [cytosol] + Urinarybladder_ac [extracellular space] ⇌ Urinarybladder_ac [cytosol] + Urinarybladder_acac [extracellular space] | several | - | SLC16A1 | -
Urinarybladder_ACtg | Urinarybladder_ac [cytosol] ⇌ Urinarybladder_ac [Golgi apparatus] | several | - | - | -
Urinarybladder_r2081 | Urinarybladder_acac [cytosol] + Urinarybladder_for [extracellular space] ⇌ Urinarybladder_for [cytosol] + Urinarybladder_acac [extracellular space] | several | - | SLC16A1 | -
Urinarybladder_r2126 | Urinarybladder_bhb [cytosol] + Urinarybladder_acac [extracellular space] ⇌ Urinarybladder_acac [cytosol] + Urinarybladder_bhb [extracellular space] | several | - | SLC16A1 | -
Urinarybladder_ACACtx | Urinarybladder_acac [cytosol] ⇌ Urinarybladder_acac [compartment x] | several | - | - | -
Urinarybladder_FORt2m | Urinarybladder_for [mitochondrion] ⇌ Urinarybladder_for [cytosol] | several | - | - | -
Urinarybladder_FORtr | Urinarybladder_for [cytosol] ⇌ Urinarybladder_for [endoplasmic reticulum] | several | - | - | -
Urinarybladder_KYNATEtr | Urinarybladder_akg [cytosol] + Urinarybladder_kynate [extracellular space] ⇌ Urinarybladder_akg [extracellular space] + Urinarybladder_kynate [cytosol] | several | - | SLC22A6 or SLC22A8 | -
Urinarybladder_2OXOADPt | Urinarybladder_2oxoadp [cytosol] + Urinarybladder_akg [extracellular space] ⇌ Urinarybladder_akg [cytosol] + Urinarybladder_2oxoadp [extracellular space] | several | - | - | -
Urinarybladder_AKGtp | Urinarybladder_akg [cytosol] ⇌ Urinarybladder_akg [compartment x] | several | - | - | -
Urinarybladder_KYNATEtr2 | Urinarybladder_kynate [extracellular space] ⇌ Urinarybladder_kynate [cytosol] | several | - | - | -
Urinarybladder_MALtm | Urinarybladder_pi [mitochondrion] + Urinarybladder_mal_L [cytosol] ⇌ Urinarybladder_pi [cytosol] + Urinarybladder_mal_L [mitochondrion] | several | - | SLC25A10 | -
Urinarybladder_MALOAtm | Urinarybladder_oaa [cytosol] + Urinarybladder_mal_L [mitochondrion] ⇌ Urinarybladder_mal_L [cytosol] + Urinarybladder_oaa [mitochondrion] | several | - | - | -
Urinarybladder_MAL_Ltx | Urinarybladder_mal_L [compartment x] ⇌ Urinarybladder_mal_L [cytosol] | several | - | - | -
Urinarybladder_MAL_Lte | Urinarybladder_mal_L [extracellular space] ⇌ Urinarybladder_mal_L [cytosol] | several | - | - | -
Urinarybladder_FUMtm | Urinarybladder_pi [mitochondrion] + Urinarybladder_fum [cytosol] ⇌ Urinarybladder_pi [cytosol] + Urinarybladder_fum [mitochondrion] | several | - | SLC25A10 | -
Urinarybladder_r1423 | Urinarybladder_pi [cytosol] → Urinarybladder_pi [extracellular space] | several | - | - | -
Urinarybladder_EX_pi(e)_[bc] | Urinarybladder_pi [extracellular space] ⇌ Phosphate [bc] | several | - | - | -
Urinarybladder_r2521 | Urinarybladder_ppi [cytosol] + Urinarybladder_pi [endoplasmic reticulum] ⇌ Urinarybladder_pi [cytosol] + Urinarybladder_ppi [endoplasmic reticulum] | several | - | - | -
Urinarybladder_PPItr | Urinarybladder_ppi [cytosol] ⇌ Urinarybladder_ppi [endoplasmic reticulum] | several | - | - | -
Urinarybladder_HMR_3951 | Urinarybladder_na1 [cytosol] + Urinarybladder_so3 [cytosol] ⇌ Urinarybladder_na1 [extracellular space] + Urinarybladder_so3 [extracellular space] | several | - | - | -
Urinarybladder_r1143 | Urinarybladder_na1 [extracellular space] + Urinarybladder_asp_L [extracellular space] → Urinarybladder_na1 [cytosol] + Urinarybladder_asp_L [cytosol] | several | - | SLC38A3 | -
Urinarybladder_CHOLt4 | Urinarybladder_na1 [extracellular space] + Urinarybladder_chol [extracellular space] ⇌ Urinarybladder_na1 [cytosol] + Urinarybladder_chol [cytosol] | several | - | SLC5A7 | -
Urinarybladder_FATP1t | Urinarybladder_na1 [cytosol] + Urinarybladder_hdca [cytosol] ⇌ Urinarybladder_na1 [extracellular space] + Urinarybladder_hdca [extracellular space] | several | - | SLC27A1 or SLC27A4 or SLC27A1 or SLC27A3 | -
Urinarybladder_PALFATPtc | Urinarybladder_atp [cytosol] + Urinarybladder_coa [cytosol] + Urinarybladder_hdca [extracellular space] → Urinarybladder_amp [cytosol] + Urinarybladder_ppi [cytosol] + Urinarybladder_pmtcoa [cytosol] | several | - | SLC27A4 | -
Urinarybladder_HMR_7711 | Urinarybladder_amp [cytosol] ⇌ Urinarybladder_amp [compartment l] | several | - | - | -
Urinarybladder_PPItm | Urinarybladder_ppi [cytosol] ⇌ Urinarybladder_ppi [mitochondrion] | several | - | - | -
Urinarybladder_r1144 | Urinarybladder_na1 [extracellular space] + Urinarybladder_glu_L [extracellular space] → Urinarybladder_na1 [cytosol] + Urinarybladder_glu_L [cytosol] | several | - | SLC38A3 | -
Urinarybladder_FATP3t | Urinarybladder_na1 [cytosol] + Urinarybladder_ocdca [cytosol] ⇌ Urinarybladder_na1 [extracellular space] + Urinarybladder_ocdca [extracellular space] | several | - | SLC27A1 or SLC27A1 | -
Urinarybladder_r1538 | Urinarybladder_hco3 [extracellular space] + 2 Urinarybladder_na1 [extracellular space] → Urinarybladder_hco3 [cytosol] + 2 Urinarybladder_na1 [cytosol] | several | - | SLC4A5 | -
Urinarybladder_LEUKTRC4t | Urinarybladder_hco3 [cytosol] + Urinarybladder_leuktrC4 [extracellular space] ⇌ Urinarybladder_hco3 [extracellular space] + Urinarybladder_leuktrC4 [cytosol] | several | - | SLCO1B1 or SLCO1B3 | -
Urinarybladder_PROSTGH2t | Urinarybladder_hco3 [cytosol] + Urinarybladder_prostgh2 [extracellular space] ⇌ Urinarybladder_hco3 [extracellular space] + Urinarybladder_prostgh2 [cytosol] | several | - | - | -
Urinarybladder_r2139 | Urinarybladder_hco3 [cytosol] + Urinarybladder_cholate [extracellular space] + Urinarybladder_gthrd [cytosol] ⇌ Urinarybladder_hco3 [extracellular space] + Urinarybladder_cholate [cytosol] + Urinarybladder_gthrd [extracellular space] | several | - | SLCO1A2 | -
Urinarybladder_r2198 | Urinarybladder_hco3 [cytosol] + Urinarybladder_gthrd [cytosol] + Urinarybladder_leuktrC4 [extracellular space] ⇌ Urinarybladder_hco3 [extracellular space] + Urinarybladder_gthrd [extracellular space] + Urinarybladder_leuktrC4 [cytosol] | several | - | SLCO1B1 | -
Urinarybladder_r2199 | Urinarybladder_hco3 [cytosol] + Urinarybladder_bildglcur [extracellular space] + Urinarybladder_gthrd [cytosol] ⇌ Urinarybladder_hco3 [extracellular space] + Urinarybladder_bildglcur [cytosol] + Urinarybladder_gthrd [extracellular space] | several | - | SLCO1B1 | -
Urinarybladder_BILDGLCURtr | Urinarybladder_bildglcur [cytosol] ⇌ Urinarybladder_bildglcur [endoplasmic reticulum] | several | - | - | -
Urinarybladder_r2309 | Urinarybladder_hco3 [cytosol] + Urinarybladder_gthrd [cytosol] + Urinarybladder_nrpphr [extracellular space] ⇌ Urinarybladder_hco3 [extracellular space] + Urinarybladder_nrpphr [cytosol] + Urinarybladder_gthrd [extracellular space] | several | - | SLCO1A2 | -
Urinarybladder_r2329 | Urinarybladder_hco3 [cytosol] + Urinarybladder_gthrd [cytosol] + Urinarybladder_HC02213 [extracellular space] ⇌ Urinarybladder_hco3 [extracellular space] + Urinarybladder_gthrd [extracellular space] + Urinarybladder_HC02213 [cytosol] | several | - | SLCO2A1 | -
Urinarybladder_r2364 | Urinarybladder_HC02213 [extracellular space] ⇌ Urinarybladder_HC02213 [cytosol] | several | - | SLC22A10 | -
Urinarybladder_r2201 | Urinarybladder_hco3 [cytosol] + Urinarybladder_gthrd [cytosol] + Urinarybladder_leuktrE4 [extracellular space] ⇌ Urinarybladder_hco3 [extracellular space] + Urinarybladder_gthrd [extracellular space] + Urinarybladder_leuktrE4 [cytosol] | several | - | SLCO1B1 | -
Urinarybladder_r2316 | Urinarybladder_hco3 [cytosol] + Urinarybladder_gthrd [cytosol] + Urinarybladder_leuktrA4 [extracellular space] ⇌ Urinarybladder_hco3 [extracellular space] + Urinarybladder_leuktrA4 [cytosol] + Urinarybladder_gthrd [extracellular space] | several | - | SLCO2A1 | -
Urinarybladder_r2317 | Urinarybladder_hco3 [cytosol] + Urinarybladder_gthrd [cytosol] + Urinarybladder_leuktrB4 [extracellular space] ⇌ Urinarybladder_hco3 [extracellular space] + Urinarybladder_gthrd [extracellular space] + Urinarybladder_leuktrB4 [cytosol] | several | - | SLCO2A1 | -
Urinarybladder_r2487 | Urinarybladder_hco3 [extracellular space] + Urinarybladder_nrpphr [cytosol] + Urinarybladder_HC02201 [extracellular space] → Urinarybladder_hco3 [cytosol] + Urinarybladder_nrpphr [extracellular space] + Urinarybladder_HC02201 [cytosol] | several | - | SLCO1A2 | -
Urinarybladder_r1533 | Urinarybladder_h2o [cytosol] + Urinarybladder_atp [cytosol] + Urinarybladder_HC02201 [cytosol] → Urinarybladder_h [cytosol] + Urinarybladder_adp [cytosol] + Urinarybladder_pi [cytosol] + Urinarybladder_HC02201 [extracellular space] | several | - | ABCC5 | -
Urinarybladder_GLYt2r | Urinarybladder_h [extracellular space] + Urinarybladder_gly [extracellular space] ⇌ Urinarybladder_h [cytosol] + Urinarybladder_gly [cytosol] | several | - | SLC36A2 or SLC36A1 | -
Urinarybladder_GLYtp | Urinarybladder_gly [cytosol] ⇌ Urinarybladder_gly [compartment x] | several | - | - | -
Urinarybladder_r1548 | Urinarybladder_gly [extracellular space] + Urinarybladder_phe_L [cytosol] ⇌ Urinarybladder_gly [cytosol] + Urinarybladder_phe_L [extracellular space] | several | - | SLC7A5 | -
Urinarybladder_r1554 | Urinarybladder_gly [extracellular space] + Urinarybladder_val_L [cytosol] ⇌ Urinarybladder_gly [cytosol] + Urinarybladder_val_L [extracellular space] | several | - | SLC7A5 | -
Urinarybladder_GLYtm | Urinarybladder_gly [cytosol] ⇌ Urinarybladder_gly [mitochondrion] | several | - | - | -
Urinarybladder_r1546 | Urinarybladder_gly [extracellular space] + Urinarybladder_met_L [cytosol] ⇌ Urinarybladder_gly [cytosol] + Urinarybladder_met_L [extracellular space] | several | - | SLC7A5 | -
Urinarybladder_r1557 | Urinarybladder_gly [extracellular space] + Urinarybladder_ile_L [cytosol] ⇌ Urinarybladder_gly [cytosol] + Urinarybladder_ile_L [extracellular space] | several | - | SLC7A5 | -
Urinarybladder_r1661 | Urinarybladder_thr_L [extracellular space] + Urinarybladder_ile_L [cytosol] ⇌ Urinarybladder_thr_L [cytosol] + Urinarybladder_ile_L [extracellular space] | several | - | SLC7A5 | -
Urinarybladder_ILEtec | Urinarybladder_ile_L [extracellular space] ⇌ Urinarybladder_ile_L [cytosol] | several | - | SLC43A1 or SLC43A2 | -
Urinarybladder_r2534 | Urinarybladder_thr_L [extracellular space] ⇌ Urinarybladder_thr_L [cytosol] | several | - | SLC43A1 | -
Urinarybladder_METtec | Urinarybladder_met_L [extracellular space] ⇌ Urinarybladder_met_L [cytosol] | several | - | SLC43A1 or SLC43A2 | -
Urinarybladder_r1581 | Urinarybladder_gln_L [extracellular space] + Urinarybladder_val_L [cytosol] ⇌ Urinarybladder_gln_L [cytosol] + Urinarybladder_val_L [extracellular space] | several | - | SLC7A5 | -
Urinarybladder_r2525 | Urinarybladder_gln_L [extracellular space] ⇌ Urinarybladder_gln_L [cytosol] | several | - | SLC43A1 | -
Urinarybladder_r1593 | Urinarybladder_ser_L [extracellular space] + Urinarybladder_val_L [cytosol] ⇌ Urinarybladder_ser_L [cytosol] + Urinarybladder_val_L [extracellular space] | several | - | SLC7A5 | -
Urinarybladder_r1435 | Urinarybladder_ser_L [cytosol] → Urinarybladder_ser_L [mitochondrion] | several | - | - | -
Urinarybladder_r1587 | Urinarybladder_ser_L [extracellular space] + Urinarybladder_phe_L [cytosol] ⇌ Urinarybladder_ser_L [cytosol] + Urinarybladder_phe_L [extracellular space] | several | - | SLC7A5 | -
Urinarybladder_PHEtec | Urinarybladder_phe_L [extracellular space] ⇌ Urinarybladder_phe_L [cytosol] | several | - | SLC16A10 or SLC43A2 or SLC43A1 | -
Urinarybladder_r2526 | Urinarybladder_ser_L [extracellular space] ⇌ Urinarybladder_ser_L [cytosol] | several | - | SLC43A1 | -
Urinarybladder_VALtec | Urinarybladder_val_L [extracellular space] ⇌ Urinarybladder_val_L [cytosol] | several | - | SLC43A1 or SLC43A2 | -
Urinarybladder_VALt5m | Urinarybladder_val_L [cytosol] ⇌ Urinarybladder_val_L [mitochondrion] | several | - | - | -
Urinarybladder_3MOBt2im | Urinarybladder_h [cytosol] + Urinarybladder_3mob [cytosol] → Urinarybladder_h [mitochondrion] + Urinarybladder_3mob [mitochondrion] | several | - | - | -
Urinarybladder_C05770te4 | Urinarybladder_hco3 [cytosol] + Urinarybladder_C05770 [extracellular space] → Urinarybladder_hco3 [extracellular space] + Urinarybladder_C05770 [cytosol] | several | - | SLCO1B1 or SLCO1B3 or SLCO2B1 | -
Urinarybladder_C05770te | Urinarybladder_h2o [cytosol] + Urinarybladder_atp [cytosol] + Urinarybladder_C05770 [cytosol] → Urinarybladder_h [cytosol] + Urinarybladder_adp [cytosol] + Urinarybladder_pi [cytosol] + Urinarybladder_C05770 [extracellular space] | several | - | SLCO1B1 or SLCO1B3 or SLCO2B1 | -
Urinarybladder_COPROSTt | Urinarybladder_hco3 [cytosol] + Urinarybladder_coprost [extracellular space] ⇌ Urinarybladder_hco3 [extracellular space] + Urinarybladder_coprost [cytosol] | several | - | SLCO1B3 or SLCO1B1 or SLC51B or SLC51A | -
Urinarybladder_COPROSTabc | Urinarybladder_h2o [cytosol] + Urinarybladder_atp [cytosol] + Urinarybladder_coprost [cytosol] → Urinarybladder_h [cytosol] + Urinarybladder_adp [cytosol] + Urinarybladder_pi [cytosol] + Urinarybladder_coprost [extracellular space] | several | - | ABCC3 or ABCB11 or ABCC3 or ABCC3 or ABCC2 or ABCC4 | -
Urinarybladder_HYOCHOLt | Urinarybladder_hco3 [cytosol] + Urinarybladder_hyochol [extracellular space] ⇌ Urinarybladder_hco3 [extracellular space] + Urinarybladder_hyochol [cytosol] | several | - | SLCO1B3 or SLCO1B1 or SLC51B or SLC51A | -
Urinarybladder_3DHCHOLt | Urinarybladder_hco3 [cytosol] + Urinarybladder_3dhchol [extracellular space] ⇌ Urinarybladder_hco3 [extracellular space] + Urinarybladder_3dhchol [cytosol] | several | - | SLCO1B3 or SLCO1B1 or SLC51B or SLC51A | -
Urinarybladder_3DHCHOLabc | Urinarybladder_h2o [cytosol] + Urinarybladder_atp [cytosol] + Urinarybladder_3dhchol [cytosol] → Urinarybladder_h [cytosol] + Urinarybladder_adp [cytosol] + Urinarybladder_pi [cytosol] + Urinarybladder_3dhchol [extracellular space] | several | - | ABCC3 or ABCB11 or ABCC3 or ABCC3 or ABCC2 or ABCC4 | -
Urinarybladder_HMR_6534 | 2 Urinarybladder_hco3 [cytosol] + Urinarybladder_cl [extracellular space] → 2 Urinarybladder_hco3 [extracellular space] + Urinarybladder_cl [cytosol] | several | - | SLC26A8 or SLC26A7 or SLC26A2 or SLC26A9 | -
Urinarybladder_NRPPHRtu | Urinarybladder_nrpphr [extracellular space] ⇌ Urinarybladder_nrpphr [cytosol] | several | - | SLC22A3 or SLC22A2 or SLC22A2 or SLC22A1 | -
Urinarybladder_LEUKTRB4t | Urinarybladder_leuktrB4 [extracellular space] ⇌ Urinarybladder_leuktrB4 [cytosol] | several | - | SLC22A10 | -
Urinarybladder_LEUKTRA4t | Urinarybladder_leuktrA4 [extracellular space] ⇌ Urinarybladder_leuktrA4 [cytosol] | several | - | SLC22A10 | -
Urinarybladder_LEUKTRA4tr | Urinarybladder_leuktrA4 [cytosol] ⇌ Urinarybladder_leuktrA4 [endoplasmic reticulum] | several | - | - | -
Urinarybladder_HMR_1311 | Urinarybladder_prostgh2 [cytosol] ⇌ Urinarybladder_prostgh2 [endoplasmic reticulum] | several | - | - | -
Urinarybladder_FATP4t | Urinarybladder_na1 [cytosol] + Urinarybladder_arach [cytosol] ⇌ Urinarybladder_na1 [extracellular space] + Urinarybladder_arach [extracellular space] | several | - | SLC27A5 | -
Urinarybladder_ARACHt | Urinarybladder_arach [extracellular space] ⇌ Urinarybladder_arach [cytosol] | several | - | - | -
Urinarybladder_PROIMINOtc | 2 Urinarybladder_na1 [extracellular space] + Urinarybladder_cl [extracellular space] + Urinarybladder_pro_L [extracellular space] → 2 Urinarybladder_na1 [cytosol] + Urinarybladder_cl [cytosol] + Urinarybladder_pro_L [cytosol] | several | - | SLC6A20 and CLTRN | -
Urinarybladder_FATP7t | Urinarybladder_na1 [cytosol] + Urinarybladder_crvnc [cytosol] ⇌ Urinarybladder_na1 [extracellular space] + Urinarybladder_crvnc [extracellular space] | several | - | SLC27A5 or SLC27A2 | -
Urinarybladder_CRVNCtr | Urinarybladder_crvnc [extracellular space] ⇌ Urinarybladder_crvnc [cytosol] | several | - | - | -
Urinarybladder_ADNt5le | 2 Urinarybladder_na1 [extracellular space] + Urinarybladder_adn [extracellular space] → 2 Urinarybladder_na1 [cytosol] + Urinarybladder_adn [cytosol] | several | - | SLC28A3 | -
Urinarybladder_ADNt | Urinarybladder_adn [extracellular space] ⇌ Urinarybladder_adn [cytosol] | several | - | SLC29A2 or SLC29A1 | -
Urinarybladder_ADNtl | Urinarybladder_adn [compartment l] ⇌ Urinarybladder_adn [cytosol] | several | - | SLC29A3 | -
Urinarybladder_ADNtm | Urinarybladder_adn [cytosol] ⇌ Urinarybladder_adn [mitochondrion] | several | - | SLC29A1 | -
Urinarybladder_ACRNte | Urinarybladder_na1 [cytosol] + Urinarybladder_acrn [cytosol] ⇌ Urinarybladder_na1 [extracellular space] + Urinarybladder_acrn [extracellular space] | several | - | SLC22A5 | -
Urinarybladder_EX_na1(e)_[bc] | Urinarybladder_na1 [extracellular space] ⇌ Sodium [bc] | several | - | - | -
Urinarybladder_ASPDt6 | Urinarybladder_h [extracellular space] + 3 Urinarybladder_na1 [extracellular space] + Urinarybladder_k [cytosol] + Urinarybladder_asp_D [extracellular space] → Urinarybladder_h [cytosol] + 3 Urinarybladder_na1 [cytosol] + Urinarybladder_k [extracellular space] + Urinarybladder_asp_D [cytosol] | several | - | SLC1A6 or SLC1A1 or SLC1A3 or SLC1A2 or SLC1A7 | -
Urinarybladder_ASPDxt | Urinarybladder_asp_D [compartment x] ⇌ Urinarybladder_asp_D [cytosol] | several | - | - | -
Urinarybladder_HDCECRNte | Urinarybladder_na1 [cytosol] + Urinarybladder_hdcecrn [cytosol] → Urinarybladder_na1 [extracellular space] + Urinarybladder_hdcecrn [extracellular space] | several | - | SLC22A5 | -
Urinarybladder_HDCECRNtr | Urinarybladder_hdcecrn [extracellular space] ⇌ Urinarybladder_hdcecrn [cytosol] | several | - | - | -
Urinarybladder_CRNtuNa | Urinarybladder_na1 [extracellular space] + Urinarybladder_crn [extracellular space] → Urinarybladder_na1 [cytosol] + Urinarybladder_crn [cytosol] | several | - | SLC22A5 | -
Urinarybladder_CRNCARtp | Urinarybladder_crn [cytosol] + Urinarybladder_acrn [compartment x] → Urinarybladder_acrn [cytosol] + Urinarybladder_crn [compartment x] | several | - | CRAT | -
Urinarybladder_C2tcx | Urinarybladder_acrn [compartment x] ⇌ Urinarybladder_acrn [cytosol] | several | - | SLC25A20 | -
Urinarybladder_r2433 | Urinarybladder_acrn [cytosol] + Urinarybladder_crn [mitochondrion] ⇌ Urinarybladder_crn [cytosol] + Urinarybladder_acrn [mitochondrion] | several | - | SLC25A20 | -
Urinarybladder_r0997 | Urinarybladder_crn [cytosol] + Urinarybladder_c8crn [compartment x] → Urinarybladder_crn [compartment x] + Urinarybladder_c8crn [cytosol] | several | - | CROT | -
Urinarybladder_r1005 | Urinarybladder_crn [cytosol] + Urinarybladder_HC10859 [mitochondrion] ⇌ Urinarybladder_crn [mitochondrion] + Urinarybladder_HC10859 [cytosol] | several | - | - | -
Urinarybladder_HMR_2667 | Urinarybladder_crn [mitochondrion] + Urinarybladder_elaidcrn [cytosol] ⇌ Urinarybladder_crn [cytosol] + Urinarybladder_elaidcrn [mitochondrion] | several | - | SLC22A9 or SLC22A1 or SLC25A20 or SLC25A29 or SLC22A4 | -
Urinarybladder_HMR_2757 | Urinarybladder_crn [cytosol] + Urinarybladder_arachdcrn [mitochondrion] ⇌ Urinarybladder_crn [mitochondrion] + Urinarybladder_arachdcrn [cytosol] | several | - | SLC22A9 or SLC22A1 or SLC25A20 or SLC25A29 or SLC22A4 | -
Urinarybladder_C204CRNt | Urinarybladder_arachdcrn [cytosol] ⇌ Urinarybladder_arachdcrn [mitochondrion] | several | - | SLC25A20 | -
Urinarybladder_HMR_2722 | Urinarybladder_crn [mitochondrion] + Urinarybladder_tmndnccrn [cytosol] ⇌ Urinarybladder_crn [cytosol] + Urinarybladder_tmndnccrn [mitochondrion] | several | - | SLC22A9 or SLC22A1 or SLC25A20 or SLC25A29 or SLC22A4 | -
Urinarybladder_HMR_2884 | Urinarybladder_crn [cytosol] + Urinarybladder_lnlncgcrn [endoplasmic reticulum] ⇌ Urinarybladder_crn [endoplasmic reticulum] + Urinarybladder_lnlncgcrn [cytosol] | several | - | SLC22A5 | -
Urinarybladder_LNLNCGCRNt | Urinarybladder_lnlncgcrn [cytosol] ⇌ Urinarybladder_lnlncgcrn [mitochondrion] | several | - | SLC25A20 | -
Urinarybladder_BILIVERDt | Urinarybladder_na1 [cytosol] + Urinarybladder_biliverd [cytosol] ⇌ Urinarybladder_na1 [extracellular space] + Urinarybladder_biliverd [extracellular space] | several | - | - | -
Urinarybladder_PROt4 | Urinarybladder_na1 [extracellular space] + Urinarybladder_pro_L [extracellular space] → Urinarybladder_na1 [cytosol] + Urinarybladder_pro_L [cytosol] | several | - | SLC38A4 or SLC38A1 or SLC38A2 or (SLC6A19 and CLTRN) or (SLC6A19 and ACE2) | -
Urinarybladder_PROPAT4te | Urinarybladder_pro_L [extracellular space] ⇌ Urinarybladder_pro_L [cytosol] | several | - | SLC36A4 | -
Urinarybladder_OCDCAtr | Urinarybladder_ocdca [extracellular space] ⇌ Urinarybladder_ocdca [cytosol] | several | - | SLC27A5 | -
Urinarybladder_TAURCHAe | Urinarybladder_taur [cytosol] → Urinarybladder_taur [extracellular space] | several | - | - | -
Urinarybladder_FE2DMT1 | Urinarybladder_h [extracellular space] + Urinarybladder_fe2 [extracellular space] → Urinarybladder_h [cytosol] + Urinarybladder_fe2 [cytosol] | several | - | SLC11A2 | -
Urinarybladder_HMR_5420 | Urinarybladder_fe2 [cytosol] → Urinarybladder_fe2 [mitochondrion] | several | - | SLC25A37 or SLC25A28 | -
Urinarybladder_ACNAMt2 | Urinarybladder_h [extracellular space] + Urinarybladder_acnam [extracellular space] → Urinarybladder_h [cytosol] + Urinarybladder_acnam [cytosol] | several | - | - | -
Urinarybladder_HMR_9584 | Urinarybladder_h [extracellular space] + Urinarybladder_M02467 [extracellular space] → Urinarybladder_h [cytosol] + Urinarybladder_M02467 [cytosol] | several | - | SLC47A1 or SLC47A2 | -
Urinarybladder_HMR_9583 | Urinarybladder_M02467 [cytosol] ⇌ Urinarybladder_M02467 [extracellular space] | several | - | SLC22A2 or SLC22A1 | -
Urinarybladder_EX_h(e)_[bc] | Urinarybladder_h [extracellular space] ⇌ H+ [bc] | several | - | - | -
Urinarybladder_r2097 | Urinarybladder_lac_L [cytosol] + Urinarybladder_pyr [extracellular space] ⇌ Urinarybladder_pyr [cytosol] + Urinarybladder_lac_L [extracellular space] | several | - | SLC16A1 | -
Urinarybladder_r2128 | Urinarybladder_retn [cytosol] + Urinarybladder_lac_L [extracellular space] ⇌ Urinarybladder_retn [extracellular space] + Urinarybladder_lac_L [cytosol] | several | - | SLC16A1 | -
Urinarybladder_C05957t | Urinarybladder_lac_L [extracellular space] + Urinarybladder_C05957 [cytosol] ⇌ Urinarybladder_lac_L [cytosol] + Urinarybladder_C05957 [extracellular space] | several | - | - | -
Urinarybladder_C05957td | Urinarybladder_C05957 [cytosol] ⇌ Urinarybladder_C05957 [extracellular space] | several | - | - | -
Urinarybladder_C05953t | Urinarybladder_lac_L [extracellular space] + Urinarybladder_HC02203 [cytosol] ⇌ Urinarybladder_lac_L [cytosol] + Urinarybladder_HC02203 [extracellular space] | several | - | - | -
Urinarybladder_CE0955te | Urinarybladder_lac_L [extracellular space] + Urinarybladder_CE0955 [cytosol] ⇌ Urinarybladder_lac_L [cytosol] + Urinarybladder_CE0955 [extracellular space] | several | - | - | -
Urinarybladder_r1492 | Urinarybladder_k [cytosol] → Urinarybladder_k [extracellular space] | several | - | (KCNJ8 and ABCC8) or (KCNJ8 and ABCC9) or (KCNJ11 and ABCC8) or (KCNJ11 and ABCC9) | -
Urinarybladder_NH4tb | Urinarybladder_nh4 [extracellular space] ⇌ Urinarybladder_nh4 [cytosol] | several | - | - | -
Urinarybladder_NH4tp | Urinarybladder_nh4 [cytosol] ⇌ Urinarybladder_nh4 [compartment x] | several | - | - | -
Urinarybladder_r0838 | Urinarybladder_nh4 [cytosol] ⇌ Urinarybladder_nh4 [mitochondrion] | several | - | - | -
Urinarybladder_EX_nh4(e)_[bc] | Urinarybladder_nh4 [extracellular space] ⇌ Ammonium [bc] | several | - | - | -

Subsystem: Transport